L-carnitine degradation I in an organism or community that the file does not name
Subsystem of Generated from BioCyc Pathway/Genome Database (bioasp/shogen), a genome-scale metabolic model of an organism or community that the file does not name. It holds 4 reactions.
The model file names no subsystems; reactions are grouped by the subsystem or pathway that their identifiers have in BiGG, VMH, KEGG or MetaCyc, so a group may be only a fragment of its pathway.

1. CROBETREDUCT-RXN
   gamma-butyrobetainyl-CoA: C28H46N8O17P3S + an oxidized electron acceptor: ⇌ crotonobetainyl-CoA: C28H44N8O17P3S + a reduced electron acceptor:  (CCO-CYTOSOL)

2. LCARNCOALIG-RXN
   coenzyme A: C21H32N7O16P3S + L-carnitine: C7H15NO3 + ATP: C10H12N5O13P3 → L-carnitinyl-CoA: C28H46N8O18P3S + AMP: C10H12N5O7P + diphosphate: HO7P2  (CCO-CYTOSOL)

3. Carnityl-CoA dehydratse (CARNDETRU-RXN)
   L-carnitinyl-CoA: C28H46N8O18P3S → crotonobetainyl-CoA: C28H44N8O17P3S + H2O: H2O  (CCO-CYTOSOL)

4. gamma-butyrobetainyl-CoA: carnitine CoA transferase (RXN0-3601)
   L-carnitine: C7H15NO3 + gamma-butyrobetainyl-CoA: C28H46N8O17P3S → L-carnitinyl-CoA: C28H46N8O18P3S + gamma-butyrobetaine: C7H15NO2  (CCO-CYTOSOL)